One subsystem of Path2Models BMID000000141229, a genome-scale metabolic model of Xylella fastidiosa (strain M12): 5 reactions and 1 gene.
The model assigns no subsystems; reactions are grouped by the KEGG pathway of their KEGG reaction, so a group may be only a fragment of its pathway. Arrows are two-way because the pipeline did not curate directions.

- H(+) + NADH(2-) + biphenyl + dioxygen <=> (1S,2R)-3-phenylcyclohexa-3,5-diene-1,2-diol + NAD(+) in the intracellular. biphenyl,NADH2:oxygen oxidoreductase (2,3-hydroxylating) (EC 1.14.12.18), encoded by Xfasm12_0814. KEGG R05263.
- H(+) + biphenyl + dioxygen + NADPH <=> (1S,2R)-3-phenylcyclohexa-3,5-diene-1,2-diol + NADP(+) in the intracellular. biphenyl,NADH:oxygen oxidoreductase (2,3-hydroxylating) (EC 1.14.12.18), encoded by Xfasm12_0814. KEGG R05264.
- H(+) + dioxygen + NADPH + 4-chlorobiphenyl <=> NADP(+) + (1S,2R)-3-(4-chlorophenyl)cyclohexa-3,5-diene-1,2-diol in the intracellular. R05262 (EC 1.14.12.18), encoded by Xfasm12_0814. KEGG R05262.
- H(+) + NADH(2-) + dioxygen + 4-chlorobiphenyl <=> (1S,2R)-3-(4-chlorophenyl)cyclohexa-3,5-diene-1,2-diol + NAD(+) in the intracellular. biphenyl,NADH:oxygen oxidoreductase (2,3-hydroxylating) (EC 1.14.12.18), encoded by Xfasm12_0814. KEGG R05261.
- H(+) + NADH(2-) + acetyl-CoA(4-) <=> CoA + acetaldehyde + NAD(+) in the intracellular. acetaldehyde:NAD+ oxidoreductase (CoA-acetylating) (EC 1.2.1.10), no gene assigned. KEGG R00228.

Subsystem: Dioxin degradation